filtered-Reactions.tbl (DriesClose/Validation-PaRMMoSaHN): mandelate degradation I
Organism: an organism or community that the file does not name
11 reactions and 2 genes.

1. 4-hydroxybenzaldehyde:NAD+ oxidoreductase (rxn00957_c0), EC 1.2.1.64
   H2O + NAD + p-Hydroxybenzaldehyde <=> 2 H+ + NADH + 4-Hydroxybenzoate  (cytosol)
   Genes: BCPNCO_18690

2. 4-Hydroxybenzaldehyde:NADP+ oxidoreductase (rxn00958_c0), EC 1.2.1.7
   H2O + NADP + p-Hydroxybenzaldehyde <=> 2 H+ + NADPH + 4-Hydroxybenzoate  (cytosol)
   Genes: BCPNCO_19415

3. Benzaldehyde:NAD+ oxidoreductase (rxn01032_c0), EC 1.2.1.28
   H2O + NAD + Benzaldehyde <=> 2 H+ + NADH + Benzoate  (cytosol)
   Genes: BCPNCO_18690

4. benzaldehyde:NADP+ oxidoreductase (rxn01033_c0), EC 1.2.1.7
   H2O + NADP + Benzaldehyde <=> 2 H+ + NADPH + Benzoate  (cytosol)
   Genes: BCPNCO_19415

5. p-Methylbenzaldehyde:NADP+ oxidoreductase (rxn03601_c0), EC 1.2.1.7
   H2O + NADP + p-Tolualdehyde <=> 2 H+ + NADPH + Toluate  (cytosol)
   Genes: BCPNCO_18690 or BCPNCO_19415

6. Benzaldehyde dehydrogenase (rxn12782_c0), EC 1.2.1.7
   H2O + NAD + p-Tolualdehyde <=> 2 H+ + NADH + Toluate  (cytosol)
   Genes: BCPNCO_19415

7. rxn03934 (rxn03934_c0), EC 1.2.1.7
   H2O + NADP + o-Tolualdehyde <=> 2 H+ + NADPH + o-Toluate  (cytosol)
   Genes: BCPNCO_18690 or BCPNCO_19415

8. rxn03935 (rxn03935_c0), EC 1.2.1.7
   H2O + NADP + m-Tolualdehyde <=> 2 H+ + NADPH + m-toluate  (cytosol)
   Genes: BCPNCO_18690 or BCPNCO_19415

9. Benzaldehyde dehydrogenase (rxn12781_c0), EC 1.2.1.7
   H2O + NAD + m-Tolualdehyde <=> 2 H+ + NADH + m-toluate  (cytosol)
   Genes: BCPNCO_19415

10. 3-hydroxybenzaldehyde:NADP+ oxidoreductase (rxn07481_c0), EC 1.2.1.7
   H2O + NADP + 3-Hydroxybenzaldehyde <=> 2 H+ + NADPH + 3-Hydroxybenzoate  (cytosol)
   Genes: BCPNCO_19415

11. 3-hydroxybenzaldehyde:NAD+ oxidoreductase (rxn07482_c0), EC 1.2.1.64
   H2O + NAD + 3-Hydroxybenzaldehyde <=> 2 H+ + NADH + 3-Hydroxybenzoate  (cytosol)
   Genes: BCPNCO_18690

Genes: BCPNCO_18690, BCPNCO_19415